A KEGG organism pathway
Organism: Arthrobacter sp. Rue61a (Prokaryotes > Bacteria > Actinomycetota > Arthrobacter)
Projected from a reference pathway through KEGG orthologs, so not all of it need apply to this organism.

[Reactions]
- Formaldehyde => Formate. Formaldehyde + NAD+ + H2O <=> Formate + NADH + H+ (R00604, EC 1.2.1.46). Catalysed by glutathione-independent formaldehyde dehydrogenase: ARUE_c04490, fdhA (ARUE_c20010).
- Chloroacetaldehyde => Chloroacetic acid. Chloroacetaldehyde + NAD+ + H2O <=> Chloroacetic acid + NADH + H+ (R05286, EC 1.2.1.3). Catalysed by aldehyde dehydrogenase (NAD+): ARUE_c18820.
- Chloroacetic acid => Glycolate. Chloroacetic acid + H2O <=> Glycolate + Hydrochloric acid (R05287, EC 3.8.1.2, 3.8.1.3). Catalysed by 2-haloacid dehalogenase: ARUE_c21170; haloacetate dehalogenase: ARUE_c38820.
- trans-3-Chloro-2-propene-1-ol => trans-3-Chloroallyl aldehyde. trans-3-Chloro-2-propene-1-ol + NAD+ <=> trans-3-Chloroallyl aldehyde + NADH + H+ (R05233, EC 1.1.1.1). Catalysed by alcohol dehydrogenase, propanol-preferring: adhA1 (ARUE_c19430), adhA2 (ARUE_c32120), adhT (ARUE_c37530).
- trans-3-Chloroallyl aldehyde => trans-3-Chloroacrylic acid. trans-3-Chloroallyl aldehyde + H2O <=> trans-3-Chloroacrylic acid + 2 H+ (R05237, EC 1.2.1.3). Catalysed by aldehyde dehydrogenase (NAD+): ARUE_c18820.
- cis-3-Chloro-2-propene-1-ol => cis-3-Chloroallyl aldehyde. cis-3-Chloro-2-propene-1-ol + NAD+ <=> cis-3-Chloroallyl aldehyde + NADH + H+ (R05234, EC 1.1.1.1). Catalysed by alcohol dehydrogenase, propanol-preferring: adhA1, adhA2, adhT.
- cis-3-Chloroallyl aldehyde => cis-3-Chloroacrylic acid. cis-3-Chloroallyl aldehyde + H2O <=> cis-3-Chloroacrylic acid + 2 H+ (R05238, EC 1.2.1.3). Catalysed by aldehyde dehydrogenase (NAD+): ARUE_c18820.

The pathway described above: Chloroalkane and chloroalkene degradation - Arthrobacter sp. Rue61a
KEGG pathway arr00625
Class: Metabolism > Xenobiotics biodegradation and metabolism
